AGORA 1.03 Anaerobaculum hydrogeniformans OS1, ATCC BAA-1850: Lipopolysaccharide biosynthesis
Organism: Anaerobaculum hydrogeniformans OS1, ATCC BAA-1850
17 reactions and 18 genes.

1. heptosyltransferase I (LPS core synthesis) (HEPT1), EC 2.4
   ADP-L-glycero-D-manno-heptose + KDO(2)-lipid (A) => ADP + proton + heptosyl-kdo2-lipidA  (cytosol)
   Genes: 592015.5.peg.1006

2. heptosyltransferase II (LPS core synthesis) (HEPT2), EC 2
   ADP-L-glycero-D-manno-heptose + heptosyl-kdo2-lipidA => ADP + proton + heptosyl-heptosyl-kdo2-lipidA  (cytosol)
   Genes: 592015.5.peg.1440

3. 3-deoxy-D-manno-octulosonic-acid 8-phosphate synthease, reversible (KDOPSr)
   D-Arabinose 5-phosphate + Water + Phosphoenolpyruvate <=> 3-Deoxy-D-manno-octulosonate 8-phosphate + hydrogenphosphate  (cytosol)
   Genes: 592015.5.peg.1243

4. 3-deoxy-manno-octulosonate-8-phosphatase (KDOPP), EC 3.1.3.45
   Water + 3-Deoxy-D-manno-octulosonate 8-phosphate => 3-Deoxy-D-manno-2-octulosonate + hydrogenphosphate  (cytosol)
   Genes: 592015.5.peg.1252

5. 3-deoxy-manno-octulosonate cytidylyltransferase (KDOCT2), EC 2.7.7.38
   CTP + 3-Deoxy-D-manno-2-octulosonate => CMP-3-deoxy-D-manno-octulosonate + Diphosphate  (cytosol)
   Genes: 592015.5.peg.1244

6. 3-deoxy-D-manno-octulosonic acid transferase (CDOSKT)
   CMP-3-deoxy-D-manno-octulosonate + KDO-lipid IV(A) <=> CMP + proton + KDO(2)-lipid IV(A)  (cytosol)
   Genes: 592015.5.peg.1241

7. Endotoxin Synthesis (lauroyl transferase) (EDTXS1), EC 2.3.1.241
   Dodecanoyl-ACP (n-C12:0ACP) + KDO(2)-lipid IV(A) => acyl carrier protein + KDO(2)-lipid IV(A) with laurate  (cytosol)
   Genes: 592015.5.peg.282 or 592015.5.peg.37

8. 3-deoxy-D-manno-octulosonic acid transferase (MOAT), EC 2.4.99.12
   CMP-3-deoxy-D-manno-octulosonate + 2,3,23-Tetrakis(beta-hydroxymyristoyl)-D-glucosaminyl-1,6-beta-D-glucosamine 1,4-bisphosphate => CMP + proton + KDO-lipid IV(A)  (cytosol)
   Genes: 592015.5.peg.1241

9. sedoheptulose 7-phosphate isomerase (reversible) (S7PIr)
   Sedoheptulose 7-phosphate <=> D-Glycero-D-manno-heptose 7-phosphate  (cytosol)
   Genes: 592015.5.peg.1439 or 592015.5.peg.1724

10. D-glycero-D-manno-heptose 7-phosphate kinase (GMHEPK)
   ATP + D-Glycero-D-manno-heptose 7-phosphate => ADP + D-Glycero-D-manno-heptose 1,7-bisphosphate + proton  (cytosol)
   Genes: 592015.5.peg.2237

11. D-glycero-D-manno-heptose 1,7-bisphosphate phosphatase (GMHEPPA)
   D-Glycero-D-manno-heptose 1,7-bisphosphate + Water => D-Glycero-D-manno-heptose 1-phosphate + hydrogenphosphate  (cytosol)
   Genes: 592015.5.peg.1435 or 592015.5.peg.1723

12. D-glycero-D-manno-hepose 1-phosphate adenyltransferase (GMHEPAT), EC 2.7.7.70
   ATP + D-Glycero-D-manno-heptose 1-phosphate + proton => ADP-D-glycero-D-manno-heptose + Diphosphate  (cytosol)
   Genes: 592015.5.peg.2237

13. dTDP-4-dehydrorhamnose reductase, reversible (TDPDRRr)
   dTDP-4-dehydro-6-deoxy-L-mannose(2-) + proton + Nicotinamide adenine dinucleotide phosphate - reduced <=> dTDP-L-rhamnose + Nicotinamide adenine dinucleotide phosphate  (cytosol)
   Genes: 592015.5.peg.1737

14. UDP-3-O-acetylglucosamine deacetylase (UHGADA), EC 3.5.1.108
   Water + UDP-3-O-(3-hydroxytetradecanoyl)-N-acetylglucosamine => acetate + UDP-3-O-(3-hydroxytetradecanoyl)-D-glucosamine  (cytosol)
   Genes: 592015.5.peg.1255

15. UDP-3-O-(3-hydroxymyristoyl)glucosamine acyltransferase (U23GAAT), EC 2.3.1.191
   (R)-3-Hydroxytetradecanoyl-[acyl-carrier protein] + UDP-3-O-(3-hydroxytetradecanoyl)-D-glucosamine => acyl carrier protein + proton + UDP-2,3-bis(3-hydroxytetradecanoyl)glucosamine  (cytosol)
   Genes: 592015.5.peg.1256

16. Lipid A disaccaride synthase (LPADSS), EC 2.4.1.182
   2,3-Bis(3-hydroxytetradecanoyl)-beta-D-glucosaminyl 1-phosphate + UDP-2,3-bis(3-hydroxytetradecanoyl)glucosamine => proton + Lipid A Disaccharide + UDP  (cytosol)
   Genes: 592015.5.peg.1249

17. Tetraacyldisaccharide 4kinase (TDSK), EC 2.7.1.130
   ATP + Lipid A Disaccharide => ADP + proton + 2,3,23-Tetrakis(beta-hydroxymyristoyl)-D-glucosaminyl-1,6-beta-D-glucosamine 1,4-bisphosphate  (cytosol)
   Genes: 592015.5.peg.1245